Synechocystis_6803 (krotlkpt/syn-growth-fit): Threonine and Lysine Metabolism
Organism: Synechocystis sp. PCC 6803
7 reactions and 8 genes.
The model file names no subsystems; reactions are grouped by the subsystem or pathway that their identifiers have in BiGG, VMH, KEGG or MetaCyc, so a group may be only a fragment of its pathway.

- O-Phospho-L-homoserine + H2O → L-Threonine + Orthophosphate in the cytosol. Threonine synthase (EC 4.2.3.1), encoded by sll1172 or sll1688.
- ATP + L-Aspartate → ADP + 4-Phospho-L-aspartate in the cytosol. Aspartate kinase (EC 2.7.2.4), encoded by slr0657.
- 4-Phospho-L-aspartate + NADPH + H+ → L-Aspartate 4-semialdehyde + Orthophosphate + NADP+ in the cytosol. Aspartate-semialdehyde dehydrogenase (EC 1.2.1.11), encoded by slr0549.
- L-Aspartate 4-semialdehyde + NADPH + H+ → L-Homoserine + NADP+ in the cytosol. Homoserine dehydrogenase (NADPH) (EC 1.1.1.3), encoded by sll0455.
- LL-2,6-Diaminoheptanedioate ⇌ meso-2,6-Diaminoheptanedioate in the cytosol. Diaminopimelate epimerase (EC 5.1.1.7), encoded by slr1665.
- meso-2,6-Diaminoheptanedioate + H+ → L-Lysine + CO2 in the cytosol. Diaminopimelate decarboxylase (EC 4.1.1.20), encoded by sll0504.
- L-Lysine + H+ → Cadaverine + CO2 in the cytosol. Lysine decarboxylase (EC 4.1.1.18), encoded by sll1683.